Psychrobacter_sp_A19_bc63_testmultiplegenomes (TheMEMOLab/SalmonMicrobialGenomeAtlas_SMGA): Phenylalanine metabolism
Organism: an organism or community that the file does not name
6 reactions and 21 genes.
The model file names no subsystems; reactions are grouped by the subsystem or pathway that their identifiers have in BiGG, VMH, KEGG or MetaCyc, so a group may be only a fragment of its pathway.

- NAD+ + CoA + Acetaldehyde ⇌ H+ + NADH + Acetyl-CoA in the cytosol. acetaldehyde NAD plus oxidoreductase CoA acetylating (EC 1.2.1.10), encoded by Psychrobacter_sp._A19_bc63__testmultiplegenomes.RAST.CDS.967 or Psychrobacter_sp._A19_bc63__testmultiplegenomes.RAST.CDS.3546 or Psychrobacter_sp._A19_bc63__testmultiplegenomes.RAST.CDS.2491 or Psychrobacter_sp._A19_bc63__testmultiplegenomes.RAST.CDS.1578 or Psychrobacter_sp._A19_bc63__testmultiplegenomes.RAST.CDS.1778 or Psychrobacter_sp._A19_bc63__testmultiplegenomes.RAST.CDS.3162.
- 5 H+ + Acetyl-CoA + Succinyl-CoA → CoA + 3-Oxoadipyl-CoA in the cytosol. Succinyl CoA acetyl CoA C acyltransferase (EC 2.3.1.-, 2.3.1.16, 2.3.1.174), encoded by Psychrobacter_sp._A19_bc63__testmultiplegenomes.RAST.CDS.1286.
- 4 H+ + NAD+ + (3S)-3-Hydroxyadipyl-CoA ⇌ NADH + 3-Oxoadipyl-CoA in the cytosol. S 3 hydroxyacyl CoA NAD plus oxidoreductase (EC 1.1.1.157, 1.1.1.35), encoded by Psychrobacter_sp._A19_bc63__testmultiplegenomes.RAST.CDS.811 and (Psychrobacter_sp._A19_bc63__testmultiplegenomes.RAST.CDS.1285 or Psychrobacter_sp._A19_bc63__testmultiplegenomes.RAST.CDS.811 or Psychrobacter_sp._A19_bc63__testmultiplegenomes.RAST.CDS.3025 or Psychrobacter_sp._A19_bc63__testmultiplegenomes.RAST.CDS.3024).
- 2-Oxoglutarate + L-Phenylalanine ⇌ L-Glutamate + Phenylpyruvate in the cytosol. L Phenylalanine 2 oxoglutarate aminotransferase (EC 2.6.1.1, 2.6.1.5, 2.6.1.57), encoded by Psychrobacter_sp._A19_bc63__testmultiplegenomes.RAST.CDS.1838 or (Psychrobacter_sp._A19_bc63__testmultiplegenomes.RAST.CDS.1873 and Psychrobacter_sp._A19_bc63__testmultiplegenomes.RAST.CDS.2978) or (Psychrobacter_sp._A19_bc63__testmultiplegenomes.RAST.CDS.824 or Psychrobacter_sp._A19_bc63__testmultiplegenomes.RAST.CDS.2014 or Psychrobacter_sp._A19_bc63__testmultiplegenomes.RAST.CDS.826 or Psychrobacter_sp._A19_bc63__testmultiplegenomes.RAST.CDS.3467 or Psychrobacter_sp._A19_bc63__testmultiplegenomes.RAST.CDS.825).
- O2 + Phenylpyruvate → CO2 + 2-Hydroxyphenylacetate in the cytosol. Phenylpyruvate oxygen oxidoreductase hydroxylating decarboxylating (EC 1.13.11.27), encoded by Psychrobacter_sp._A19_bc63__testmultiplegenomes.RAST.CDS.1836.
- O2 + L-Phenylalanine + Tetrahydrobiopterin → H2O + L-Tyrosine + 6,7-Dihydrobiopterin in the cytosol. L Phenylalanine tetrahydrobiopterin oxygen oxidoreductase 4 hydroxylating (EC 1.14.16.1), encoded by Psychrobacter_sp._A19_bc63__testmultiplegenomes.RAST.CDS.1835.